purine nucleobases degradation II (anaerobic) in an organism or community that the file does not name
Subsystem of bsubtilis (hollowjellyfish0405/GEM-Analysis-gapseq-AlphaGEM-Zebrafish), a genome-scale metabolic model of an organism or community that the file does not name. It holds 19 reactions and 11 genes.

1. ATP:acetate phosphotransferase (rxn00225_c0), EC 2.7.2.1
   ATP + Acetate <-> ADP + Acetylphosphate  (cytosol)
   Genes: sp_P37877_P37877

2. acetyl-CoA:phosphate acetyltransferase (rxn00173_c0), EC 2.3.1.8
   Phosphate + Acetyl-CoA <-> CoA + Acetylphosphate  (cytosol)
   Genes: sp_P39646_P39646

3. 5,10-methylenetetrahydrofolate:NADP+ oxidoreductase (rxn00907_c0), EC 1.5.1.5
   NADP + 5-10-Methylenetetrahydrofolate <-> NADPH + 5-10-Methenyltetrahydrofolate  (cytosol)
   Genes: sp_P54382_P54382

4. 5,10-Methenyltetrahydrofolate 5-hydrolase(decyclizing) (rxn01211_c0), EC 3.5.4.9
   H2O + 5-10-Methenyltetrahydrofolate <-> H+ + 10-Formyltetrahydrofolate  (cytosol)
   Genes: sp_P54382_P54382

5. 10-Formyltetrahydrofolate amidohydrolase (rxn00691_c0), EC 3.5.1.10
   H2O + 10-Formyltetrahydrofolate -> H+ + Formate + Tetrahydrofolate  (cytosol)
   Genes: sp_O34990_O34990

6. 5,10-Methylenetetrahydrofolate:glycine hydroxymethyltransferase (rxn00692_c0), EC 2.1.2.1
   H2O + Glycine + 5-10-Methylenetetrahydrofolate <-> L-Serine + Tetrahydrofolate  (cytosol)
   Genes: sp_P39148_P39148

7. L-serine ammonia-lyase (rxn00165_c0), EC 4.3.1.17, 4.2.1.13
   L-Serine -> Pyruvate + NH3  (cytosol)
   Genes: sp_O34607_O34607 and sp_O34635_O34635 and sp_P37946_P37946

8. pyruvate ferredoxin oxidoreductase (rxn05938_c0), EC 1.2.7.1, 1.2.7.2
   H+ + CO2 + Acetyl-CoA + 2 Reducedferredoxin <-> Pyruvate + CoA + 2 Oxidizedferredoxin  (cytosol)

9. PDH2 (rxn10951_c0), EC 1.2.7.1, 1.2.7.2
   2 H+ + Pyruvate + CoA + FMN -> CO2 + Acetyl-CoA + FMNH2  (cytosol)

10. 2-oxobutanoate:ferredoxin 2-oxidoreductase (CoA-propionylating) (rxn05940_c0), EC 1.2.7.1, 1.2.7.2
   CoA + 2-Oxobutyrate + 2 Oxidizedferredoxin -> H+ + CO2 + Propionyl-CoA + 2 Reducedferredoxin  (cytosol)

11. L-Serine hydro-lyase (deaminating) (rxn00426_c0), EC 4.3.1.17, 4.2.1.13
   L-Serine <-> H2O + Dehydroalanine  (cytosol)
   Genes: sp_O34607_O34607 and sp_O34635_O34635 and sp_P37946_P37946

12. 2-Aminoacrylate aminohydrolase (rxn14245_c0), EC 4.3.1.17, 4.2.1.13
   H2O + Dehydroalanine -> Pyruvate + NH3  (cytosol)
   Genes: sp_O34607_O34607 and sp_O34635_O34635 and sp_P37946_P37946

13. 5,10-methylenetetrahydromethanopterin:glycine hydroxymethyltransferase (rxn15964_c0), EC 2.1.2.1
   L-Serine + H4MPT -> H2O + Glycine + 5,10-Methylenetetrahydromethanopterin  (cytosol)
   Genes: sp_P39148_P39148 Closed in the default model.

14. 5-Formiminotetrahydrofolate:glycine N-formiminotransferase (rxn01968_c0), EC 2.1.2.4
   Glycine + 5-Formiminotetrahydrofolate <-> Tetrahydrofolate + Formiminoglycine  (cytosol)

15. Guanine aminohydrolase (rxn01225_c0), EC 3.5.4.3
   H2O + H+ + Guanine -> NH3 + XAN  (cytosol)
   Genes: sp_O34598_O34598

16. hypoxanthine:NAD+ oxidoreductase (rxn01297_c0), EC 1.17.1.4, 1.1.1.204
   H2O + NAD + HYXN <-> H+ + NADH + XAN  (cytosol)
   Genes: sp_O32144_O32144 and sp_O32147_O32147

17. xanthine:NAD+ oxidoreductase (rxn01522_c0), EC 1.17.1.4, 1.1.1.204
   H2O + NAD + XAN <-> H+ + NADH + Urate  (cytosol)
   Genes: sp_O32144_O32144 and sp_O32147_O32147

18. 5-Formiminotetrahydrofolate ammonia-lyase (cyclizing) (rxn01654_c0), EC 4.3.1.4
   2 H+ + 5-Formiminotetrahydrofolate -> NH3 + 5-10-Methenyltetrahydrofolate  (cytosol)

19. 4-aminoimidazole aminohydrolase (rxn03234_c0), EC 3.5.4.8
   H2O + Aminoimidazole <-> H+ + NH3 + Imidazolone  (cytosol)

Genes: sp_O34607_O34607, sp_O34635_O34635, sp_P37946_P37946, sp_P39646_P39646, sp_P37877_P37877, sp_O34990_O34990, sp_P39148_P39148, sp_P54382_P54382, sp_O34598_O34598, sp_O32144_O32144, sp_O32147_O32147